Path2Models BMID000000141536: Terpenoid backbone biosynthesis
Organism: Thermoanaerobacter mathranii (strain DSM 11426 / CIP 108742 / A3)
12 reactions and 11 genes.
The model assigns no subsystems; reactions are grouped by the KEGG pathway of their KEGG reaction, so a group may be only a fragment of its pathway. Arrows are two-way because the pipeline did not curate directions.

- H(+) + pyruvate + D-glyceraldehyde 3-phosphate <-> CO(2) + 1-deoxy-D-xylulose 5-phosphate(2-) in the intracellular. 1-Deoxy-D-xylulose-5-phosphate pyruvate-lyase (carboxylating) (EC 2.2.1.7), encoded by Tmath_1147. KEGG R05636.
- H(+) + NADPH + 1-deoxy-D-xylulose 5-phosphate(2-) <-> 2-C-methyl-D-erythritol 4-phosphate(2-) + NADP(+) in the intracellular. 1-Deoxy-D-xylulose-5-phosphate isomeroreductase (EC 1.1.1.267), encoded by Tmath_1247. KEGG R05688.
- H(+) + diphosphate(3-) + 4-CDP-2-C-methyl-D-erythritol(2-) <-> H(+) + 2-C-methyl-D-erythritol 4-phosphate(2-) + CTP(3-) in the intracellular. CTP: 2-C-Methyl-D-erythritol 4-phosphate cytidylyltransferase (EC 2.7.7.60), encoded by Tmath_1947. KEGG R05633.
- H(+) + 4-CDP-2-C-methyl-D-erythritol 2-phosphate + ADP <-> 4-CDP-2-C-methyl-D-erythritol(2-) + ATP in the intracellular. ATP:4-(Cytidine 5'-diphospho)-2-C-methyl-D-erythritol 2-phosphotransferase (EC 2.7.1.148), encoded by Tmath_2133. KEGG R05634.
- 4-CDP-2-C-methyl-D-erythritol 2-phosphate <-> 2-C-methyl-D-erythritol 2,4-cyclic diphosphate(2-) + CMP in the intracellular. 2-Phospho-4-(cytidine 5'-diphospho)-2-C-methyl-D-erythritol CMP-lyase (cyclizing) (EC 4.6.1.12), encoded by Tmath_1945. KEGG R05637.
- H(+) + 2-C-methyl-D-erythritol 2,4-cyclic diphosphate(2-) + 2 reduced ferredoxin <-> 2 oxidized ferredoxin + H2O + 1-hydroxy-2-methyl-2-(E)-butenyl 4-diphosphate in the intracellular. (E)-4-hydroxy-3-methylbut-2-en-1-yl-diphosphate:oxidized ferredoxin oxidoreductase (hydrating) (EC 1.17.7.1), encoded by Tmath_1245. KEGG R08689.
- Dimethylallyl diphosphate + Isopentenyl diphosphate <-> Geranyl diphosphate + diphosphate(3-) in the intracellular. GPPSYN-RXN (EC 2.5.1.1, 2.5.1.10, 2.5.1.29), encoded by Tmath_1145. KEGG R01658.
- Geranyl diphosphate + Isopentenyl diphosphate <-> diphosphate(3-) + Farnesyl diphosphate in the intracellular. Geranyl-diphosphate:isopentenyl-diphosphate geranyltrans-transferase (EC 2.5.1.1, 2.5.1.10, 2.5.1.29), encoded by Tmath_1145. KEGG R02003.
- Farnesyl diphosphate + 8 Isopentenyl diphosphate <-> 8 diphosphate(3-) + Undecaprenyl diphosphate in the intracellular. (2E,6E)-farnesyl-diphosphate:isopentenyl-diphosphate cistransferase (adding 8 isopentenyl units) (EC 2.5.1.31), encoded by Tmath_1249. KEGG R06447.
- Farnesyl diphosphate + Isopentenyl diphosphate <-> diphosphate(3-) + Geranylgeranyl diphosphate in the intracellular. trans,trans-Farnesyl-diphosphate:isopentenyl-diphosphate farnesyltranstransferase (EC 2.5.1.29), encoded by Tmath_1145. KEGG R02061.
- Farnesyl diphosphate + 4 Isopentenyl diphosphate <-> 4 diphosphate(3-) + all-trans-Heptaprenyl diphosphate in the intracellular. (2E,6E)-farnesyl-diphosphate:isopentenyl-diphosphate farnesyltranstransferase (adding 4 isopentenyl units) (EC 2.5.1.30), encoded by Tmath_2069 or Tmath_2070. KEGG R09247.
- H2O + S-Farnesyl protein <-> a peptide + Protein C-terminal S-farnesyl-L-cysteine in the intracellular. CAAX protease (EC 3.4.22.-, 3.4.24.84), encoded by Tmath_1008. KEGG R09845.